AGORA2 Streptococcus agalactiae GB00115: Exchange/demand reaction
Organism: Streptococcus agalactiae GB00115
472 reactions and 119 genes.

1. Demand for ATP, Cytosolic
   ATP + H2O → ADP + H+ + phosphate  (cytosol)

2. DNA replication
   → DNA replication  (cytosol)
   Genes: SAG0312_RS114065 and SAG0312_RS111490 and unknown gene and SAG0312_RS116355 and SAG0312_RS115040 and (SAG0312_RS115590 or QOR44_RS07790 [WP_000351869.1]) and SAG0312_RS113325 and SAG0312_RS118905 and SAG0312_RS113390 and SAG0312_RS115470 and SAG0312_RS114165 and (SAG0312_RS115595 or WP_000221689.1) and SAG0312_RS117490 and SAG0312_RS113900 and (SAG0312_RS118810 or WP_001152978.1) and unknown gene and SAG0312_RS115990 and SAG0312_RS113320 and (SAG0312_RS118600 or WP_000246611.1) and (WP_000734875.1 or SAG0312_RS110545) and (SAG0312_RS115760 or QOR44_RS03030 [WP_001106189.1] or gyrB [WP_000134196.1]) and (SAG0312_RS117495 or dnaA [WP_000138202.1]) and SAG0312_RS114365

3. Protein biosynthesis
   → Protein biosynthesis  (cytosol)
   Genes: SAG0312_RS115035 and SAG0312_RS117935 and SAG0312_RS114535 and SAG0312_RS119235 and SAG0312_RS110770 and SAG0312_RS111085 and SAG0312_RS112570 and SAG0312_RS117440 and unknown gene and SAG0312_RS117025 and SAG0312_RS112575 and SAG0312_RS112620 and SAG0312_RS116995 and SAG0312_RS115235 and SAG0312_RS119275 and SAG0312_RS115225 and SAG0312_RS119210 and SAG0312_RS119200 and SAG0312_RS119255 and SAG0312_RS110780 and SAG0312_RS117695 and SAG0312_RS114655 and SAG0312_RS111825 and SAG0312_RS112270 and SAG0312_RS119245 and SAG0312_RS116800 and SAG0312_RS119285 and SAG0312_RS112245 and SAG0312_RS117070 and (fmt [WP_000163893.1] or SAG0312_RS111495) and SAG0312_RS111270 and SAG0312_RS116420 and unknown gene and SAG0312_RS113835 and SAG0312_RS117550 and SAG0312_RS117940 and SAG0312_RS119205 and SAG0312_RS119280 and SAG0312_RS119190 and SAG0312_RS113975 and SAG0312_RS119165 and SAG0312_RS116875 and SAG0312_RS119220 and SAG0312_RS117680 and SAG0312_RS119240 and SAG0312_RS116085 and SAG0312_RS111080 and SAG0312_RS118860 and SAG0312_RS119225 and SAG0312_RS115045 and SAG0312_RS117410 and SAG0312_RS119185 and SAG0312_RS112215 and SAG0312_RS119580 and SAG0312_RS119260 and SAG0312_RS119160 and SAG0312_RS115230 and SAG0312_RS119265 and (SAG0312_RS119215 or SAG0312_RS114850) and SAG0312_RS110830 and SAG0312_RS114775 and SAG0312_RS112455 and SAG0312_RS119270 and SAG0312_RS117970 and SAG0312_RS114770 and SAG0312_RS119250 and SAG0312_RS119195 and SAG0312_RS117945 and SAG0312_RS119710 and SAG0312_RS117950 and SAG0312_RS112210 and SAG0312_RS119230 and SAG0312_RS113970 and SAG0312_RS119150 and SAG0312_RS116280 and SAG0312_RS114255 and SAG0312_RS111280

4. RNA transcription
   → RNA transcription  (cytosol)
   Genes: SAG0312_RS119155 and (WP_000754613.1 or SAG0312_RS119065) and SAG0312_RS112440 and SAG0312_RS112445 and (rpoD [WP_000818341.1] or SAG0312_RS110550) and SAG0312_RS119470 and unknown genes and SAG0312_RS113880 and SAG0312_RS113895 and SAG0312_RS110855 and SAG0312_RS110915 and SAG0312_RS113875

Boundary reactions, cytosol, leaves the system: 5-deoxyribose; 5-Methylthio-D-ribose; Hydroquinone; Sodium; Biotin; 5-Deoxyadenosine; teichuronic acid (GlcA + GalNac, 45 repeating unit).

Boundary reactions, cytosol, both ways: 4,5-dihydroxy-2,3-pentanedione; Produced biomass; Peptidoglycan polymer (n-1 subunits); Sulfur.

Boundary reactions, extracellular space, both ways: 1-hydroxy S-ibuprofen; 1-hydroxy S-ibuprofen-glucuronide; 1-OH-midazolam-glucuronide; 1-OH-midazolam; meso-2,6-Diaminoheptanedioate; 2-hydroxy-atorvastatin-acid / ortho-hydroxy-atorvastatin acid; 2-hydroxy-atorvastatin-acyl-glucuronide; 2-hydroxy-atorvastatin-lactone / ortho-hydroxy-atorvastatin lactone; 2-hydroxy-atorvastatin-lactone-glucuronide; 2-hydroxy-S-ibuprofen; 2-hydroxy S-ibuprofen-glucuronide; 2-Hydroxycarbamazepine; 2-Hydroxy Carbamazepine Glucuronide; 2-Hydroxymetronidazole; 2-Hydroxymetronidazole Glucuronide; 3-hydroxy S-ibuprofen; 3-hydroxy S-ibuprofen-glucuronide; 3-methoxy-acetaminophen; 3-Hydroxycarbamazepine; 3-Hydroxy Carbamazepine Glucuronide; 3-Hydroxydesloratadine; 3-Hydroxydesloratadine Glucuronide; 3-Hydroxy N-Desethylamiodarone (3-Hydroxy_MDEA) (M8); 3-Hydroxy N-Desethylamiodarone Glucuronide (3-Hydroxy_MDEA_Glc) (M15); 3-Hydroxymorphinan; 3-Hydroxymorphinan O-Glucuronide; 4-Amino-5-hydroxymethyl-2-methylpyrimidine; 4-Dehydroxytempol; 4-Dehydroxytempol 1-O-Glucuronide; 4-OH-midazolam-glucuronide; 4-Hydroxydiclofenac; 4-Hydroxydiclofenac Glucuronide; 4-Hydroxybenzyl Ketoprofen; 4-Hydroxybenzyl Ketoprofen Glucuronide; 4-Hydroxy Levamisole (M1); 4-Hydroxy Levamisole Glucuronide; 4-Hydroxymethamphetamine; 4-Hydroxymethamphetamine Glucuronide; 4-Hydroxypropanolol; 4-Hydroxypropranolol Glucuronide; 4-Hydroxytriazolam; 4-Hydroxy Triazolam Glucuronide; 4-Hydroxyvoriconazole; 4-Hydroxyvoriconazole Glucuronide; 4-OH-midazolam; 5-Hydroxy-Sulfapyridine; 5-Hydroxy-Sulfapyridine-O-Glucuronide; 5-hydroxy-fluvastatin; 5-hydroxy-fluvastatin-glucuronide; 6-beta-OH-gliclazide; 6-beta-OH-gliclazide-glucuronide; 6-hydroxy-fluvastatin; 6-hydroxy-fluvastatin-glucuronide; 7-beta-OH-gliclazide; 7-beta-OH-gliclazide-glucuronide; 7-hydroxy-Efavirenz; 7-hydroxy-Efavirenz Glucuronide; 8,14-Dihydroxyefavirenz; 8,14-Dihydroxyefavirenz Glucuronide; 8-hydroxy-Efavirenz; 8-hydroxy-Efavirenz Glucuronide; chenodeoxycholate; N-Hydroxylated Phenacetin; N-Hydroxylated Phenacetin Glucuronide; R-6-Hydroxywarfarin; R-6-Hydroxywarfarin Glucuronate; R-7-Hydroxywarfarin; R-7-Hydroxy Warfarin Glucuronate; R-8-Hydroxywarfarin; R-8-Hydroxywarfarin Glucuronate; S-4-Hydroxywarfarin; S-4-Hydroxywarfarin Glucuronate; S-6-Hydroxywarfarin; S-6-Hydroxywarfarin Glucuronate; Acetate; Acetyl 4-Aminobenzoylglycine; Acetyl 4-Aminobenzoylglycine Glucuronide; Acetaldehyde; N-acetyl-D-glucosamine; acetaminophen/ paracetamol; Acetaminophen Glucuronide; Acetaminophen glucuronide; N-acetylneuraminate; (R)-Acetoin; Adenine; Adenosylcobalamin; L-alanine; L-alanyl-L-aspartate; L-alanyl-L-glutamine; L-alanyl-L-glutamate; L-alanylglycine; L-alanyl-L-histidine; L-alanyl-L-leucine; L-alanyl-L-threonine; 4-Hydroxyalprazolam; 4-Hydroxyalprazolam Glucuronide; Alpha-Hydroxyalprazolam; Alpha-Hydroxyalprazolam Glucuronide; Desmethylalfentanil (AM14); Desmethylalfentanil Glucuronide (AM14 Glucuronide); AM1c (cyclosporine); AM1c-glucuronide (cyclosporine); N-(4-Hydroxyphenyl)Propanamide (AM5); N-(4-Hydroxyphenyl)Propanamide Glucuronide (AM5 Glucuronide); Desmethylnoralfentanil (AM6); Desmethylnoralfentanil Glucuronide (AM6 Glucuronide); Amiodarone; Carboxylamiodarone (M12); Carboxylamiodarone Glucuronide (M19); Amiodarone Glucuronide (M16); 4-Aminobenzoylglycine; 4-Aminobenzoylglycine Glucuronide; Oxidation Product Of M3 M6; Amantadine M6 Glucuronide; L-arabinose; Arbutin; L-arginine; Arsenobetaine; L-asparagine; L-aspartate; atorvastatin-acid; atorvastatin-acyl-glucuronide / G2; atorvastatin-ether-glucuronide -G1; atorvastatin-lactone; atorvastatin-lactone-ether-glucuronide / G3; (Bis-(P-Hydroxyphenyl)-Pyridyl-2-Methane; Bis-(P-Hydroxy-Phenyl)-Pyridyl-2-Methane Glucuronide; BILR 355; BILR M10; BILR M12; BILR M14; BILR M15; BILR M16; BILR M7; Bosentan; Bosentan Glucuronide; Biotin; benzoate; Benzoic Acid Glucuronide; calcium(2+); S-carboxy ibuprofen; S-carboxy ibuprofen glucuronide; Carbamazepine; Carbamazepine Glucuronide; Cadmium; CD6168; CD6168 Glucuronide; cellobiose; L-cysteinylglycine; Chloramphenicol.

Boundary reactions, extracellular space, both ways: Chloramphenicol 3-Glucuronide; Choline; Cholate; Choline sulfate; Citrate; Chloride; Celecoxib; Carboxycelecoxib; Carboxycelecoxib Glucuronide; Celecoxib Glucuronide; Clopidogrel Carboxylic Acid; Clopidogrel Acyl-Beta-D-Glucuronide; Carbon dioxide; Co2+; L-Carnitine; cerivastatin-M1; cerivastatin-M23; crotonobetaine; Cu2+; cerivastatin-M1-glucuronide; cerivastatin-M23-glucuronide; L-cysteine; Deaminated Amiodarone (M5); Deaminated Amiodarone Glucuronide (M14); Diclofenac; Diclofenac Acyl Glucuronide; deoxycholic acid; Di-N-Desethylamiodarone (DDEA); Di-N-Desethylamiodarone Glucuronide Conjugate (DDEA_Glc); Desmethylastemizole; Desmethylastemozole Glucuronide; Gemcitabine; 2,2-Difluorodeoxyuridine; glycochenodeoxycholate; 1,4-Dihydroxy-2-naphthoate; Diacetyl; Digoxin; Digoxin 16-Glucuronide; Deleobuvir; Deleobuvir Glucuronide; 5-O-Desmethyl Donepezil; 6-O-Desmethyldonepezil; Donepezil Metabolite M11; Donepezil Metabolite M12; Donepezil Metabolite M13; Donepezil Metabolite M14; Donepezil Metabolite M9; Etravarine Dihydroxylated (M4, M5, M6); Etravarine Dihydroxylated Glucuronide; Dihydroxyvoriconazole; Dihydroxyvoriconazole Glucuronide; 2-deoxy-D-ribose; Dextrorphan; Dextrorphan O-Glucuronide; Efavirenz; Efavirenz Glucuronide; Eltrombopag; Eltrombopag Glucuronide (M2); Eltrombopag M3 (Glucuronide Conjugate); Eltrombopag M4 (Glucuronide Conjugate); Estradiol c; Estriol c; Estrone cytosol; Ethanol; Ezetimibe; Ezetimibe Glucuronide; Fe2+; Fe3+; Ferrichrome; Folate; Formate; D-Fructose; fluvastatin; fluvstatin-glucuronide; des-isopropyl-dihydro-fluvastatin-tetranor; des-isopropyl-dihydro-fluvastatin-tetranor-glucuronide; D-Galactose; galactitol; D-Glucosamine; gamma-butyrobetaine; glycolaldehyde; glycocholate; glucuronide-conjugate of 3-methoxy-acetaminophen; D-glucose; D-glucuronate; L-glutamine; Galantamine; Galantamine Glucuronide; L-glutamate; Glycine; Glycyl-L-asparagine; Glycyl-L-aspartate; glycine betaine; Glycerol; Glycerol 3-phosphate; Gly-Cys; Glycyl-L-glutamine; Glycyl-L-glutamate; Glycylleucine; Glycyl-L-methionine; Glycylphenylalanine; Glycylproline; Glycyl-L-tyrosine; Gemfibrozil; Gemfibrozil 1-O-Beta-Glucuronide; Gemfibrozil M1 (4-Ring Hydroxylated Metabolite); Gemfibrozil M2 (Benzyl Alcohol Metabolite); Gemfibrozil M3 (Benzoic Acid Metabolite); M3 Glucuronide; M2 Glucuronide; M1 Glucuronide; glucuronide-thiomethyl-acetaminophen conjugate; proton; Water; Hydrogen sulfide; L-histidine; Hesperetin; Hesperetin 3,7-Diglucuronide; Hesperetin 3-O-Glucuronide (Aglycone Of Hesperidin); Hesperetin 3-O-Sulfate; Hesperetin 3-O-Glucuronide 7-Sulfate; Hesperetin 7-O-Glucuronide (Aglycone Of Hesperidin); Hesperetin 7-O-Sulfate; Hesperetin 7-O-Glucuronide 3-Sulfate; ibuprofen-S; ibuprofen acyl glucuronide; L-isoleucine; Indomethacin; Indomethacin Glucuronide; Indinavir; Indanyl Glucuronide M1; Isosorbide 5-Mononitrate; Isosorbide 5-Mononitrate 2-Beta-D-Glucuronide; potassium; Ketoprofen (2-(3-Benzoylphenyl)Propionic Acid); Ketoprofen Glucuronide; D-lactate; L-lactate; L-leucine; Losartan-E3174/ losartan-M6; Losartan; Losartan-N1-glucuronide; Losartan-M4 (glucuronide derivative); Losartan-N2-glucuronide / Losartan-M7; L-lysine; Maltose; Maltohexaose; maltotriose; D-Mannose; Midazolam.

Boundary reactions, extracellular space, both ways: Midazolam Glucuronide; Midazolam-Glucuronide; D-Methionine; L-methionine; L-methionyl-L-alanine; L-methionine-R-sulfoxide; L-Methionine Sulfoxide; magnesium; Misonidazole; Misonidazole Glucuronide; Mn2+; D-Mannitol; Menaquinone 7; Menaquinone 8; Morphine; Morphine 3-Glucuronide; Morphine 6-Glucuronide; Metronidazole; Metronidazole Beta-D-Glucuronide; Sodium; Nicotinate; Ammonium; Nisoldipine (M5); Nisoldipine (M5) Glucuronide; Norverapamil; Norverapamil Glucuronide; O2; O-Desmethylepigalantamine; O-Desmethylepigalantamine Glucuronide; O-Desmethylgalantamine; O-Desmethylgalantamine Glucuronide; Etravarine Monohydroxylated (M1, M2, M3); Etravarine Monohydroxylated Glucuronide (M7); P-Hydroxyphenobarbital; Phenobarbital O-Glucuronide; Ornithine; L-phenylalanine; Protoheme; p-hydroxyphenylpropionic acid; 3-(3-Hydroxyphenyl)Propionate Glucuronide; Phenacetin Glucuronide; hydrogenphosphate; (R)-Pantothenate; L-proline; Probenecid; Probenecid Acyl Beta-D-Glucuronide; Prontosil; Prontosil Glucuronide; Propranolol; Propranolol Glucuronide; Paroxetine Mi; Paroxetine Mii; Paroxetine Mii Glucuronide; Paroxetine Mi Glucuronide; Putrescine; pitavastatin; pitavastatin-glucuronide; pullulan (n=1200 repeat units, alpha-1,4 and alph-1,6 bounds); pravastatin; pravastatin glucuronide; Ubiquinone-8; R406; Lactam N-Glucuronide Of R406; R529; Glucuronide R529; Regorafenib; Repaglinide; Repaglinide Acyl-Beta-D-Glucuronide; D-ribose; Riboflavin; SKF 104557 (N-Despropyl Ropinirole); SKF 104557 Carbamyl Glucuronide; SKF 96990; SKF 96990 Glucuronide; Hydroxy Ropinirole; SKF 89124 Glucuronide; rosuvastatin; rosuvastatin-glucuronide; Salicin; Sb-611855 (Intermediate Of M3); Sb_Y (Intermediate Of M4); D-glucitol; SCH 488128; SCH 57871; SCH 57871 Glucuronide; L-serine; Nw 1689 (N-Dealkylated Safinamide); Nw 1689 Acyl Glucuronide; Sulfathiazole; Sulfathiazole Glucuronide; simvastatin-acyl-glucuronide; 2-Sulfamoylacetylphenol; 2-Sulfamoylacetylphenol Glucuronide; simvastatin dihydroxy acid form; SN-38; SN38 glucuronide; sulfate; Spermidine; Sulfinpyrazone; Sulfinpyrazone Glucuronide; Sulfinpyrazone Sulfone; Sulfinpyrazone Sulfone Glucuronide; Sitagliptin; Sitagliptin M3 (Ether Glucuronide Conjugate Of A Hydroxylated Derivative); Sitagliptin M4 (N-Carbomyl Glucuronide Conjugate); Succinate; Sucrose; N-(2-Methyl-3-Chlorophenyl)-Anthranilic Acid; Taurine; taurocholate; taurochenodeoxycholate; Taurodeoxycholic acid; Troglitazone; Troglitazone Glucuronide; Thiamin; L-threonine; thiomethyl-sulphoxide-conjugate-acetaminophen; Tolfenamic Acid; Tolfenamic Acid 1A; Tolfenamic Acid 1B; Tolfenamic Acid 1X; Tolfenamic Acid 2; Tolfenamic Acid 2A; Tolfenamic Acid 3; Tolfenamic Acid 4; N-(2-Hydroxymethyl-3-Chlorophenyl)-Anthranilic Acid; N-(2-Hydroxymethyl-3-Chloro-4-Hydroxyphenyl)-Anthranilic Acid; N-(2-Formyl-3-Chlorophenyl) Anthranilic Acid; N-(2-Methyl-3- Chloro-4-Hydroxyphenyl)-Anthranilic Acid; Tolfenamic Acid M4A; N-(2-Methyl-3-Chloro-5-Hydroxyphenyl)-Anthranilic Acid; Tolfenamic Acid M5A; Tolfenamic Acid M5B; N-(2-Carboxy-3-Chlorophenyl)-Anthranilic Acid; N-(2-Methyl-3-Chloro-4-Metoxyphenyl)-Anthranilic Acid; Telmisartan; Telmisartan Glucuronide; thiomethyl-conjugate-acetaminophen; Tolcapone; Tolcapone N-Acetyl Amino Metabolite; Tolcapone N-Acetyl Amino Glucuronide; Tolcapone Amine Derivative; Tolcapone Amine Glucuronide; Tolcapone 3-Beta-D-Glucuronide; Tempol 1-O-Glucuronide And 4-O-Glucoside; Tempol 4-O-Glucoside; Tempol 4-O-Glucuronide; Tempol Hydroxylamine; Trehalose; L-tryptophan.

Boundary reactions, extracellular space, both ways: thiomethyl-sulphoxide-acetaminophen-glucuronide; L-tyrosine; uracil; Urea; L-valine; Xanthine; Zinc.

Genes: SAG0312_RS114065, SAG0312_RS111490, SAG0312_RS116355, SAG0312_RS115040, SAG0312_RS115590, QOR44_RS07790, SAG0312_RS113325, SAG0312_RS118905, SAG0312_RS113390, SAG0312_RS115470, SAG0312_RS114165, SAG0312_RS115595, WP_000221689.1, SAG0312_RS117490, SAG0312_RS113900, SAG0312_RS118810, WP_001152978.1, SAG0312_RS115990, SAG0312_RS113320, SAG0312_RS118600, WP_000246611.1, WP_000734875.1, SAG0312_RS110545, SAG0312_RS115760, QOR44_RS03030, gyrB, SAG0312_RS117495, dnaA, SAG0312_RS114365, SAG0312_RS115035, SAG0312_RS117935, SAG0312_RS114535, SAG0312_RS119235, SAG0312_RS110770, SAG0312_RS111085, SAG0312_RS112570, SAG0312_RS117440, SAG0312_RS117025, SAG0312_RS112575, SAG0312_RS112620, SAG0312_RS116995, SAG0312_RS115235, SAG0312_RS119275, SAG0312_RS115225, SAG0312_RS119210, SAG0312_RS119200, SAG0312_RS119255, SAG0312_RS110780, SAG0312_RS117695, SAG0312_RS114655, SAG0312_RS111825, SAG0312_RS112270, SAG0312_RS119245, SAG0312_RS116800, SAG0312_RS119285, SAG0312_RS112245, SAG0312_RS117070, fmt, SAG0312_RS111495, SAG0312_RS111270, SAG0312_RS116420, SAG0312_RS113835, SAG0312_RS117550, SAG0312_RS117940, SAG0312_RS119205, SAG0312_RS119280, SAG0312_RS119190, SAG0312_RS113975, SAG0312_RS119165, SAG0312_RS116875, SAG0312_RS119220, SAG0312_RS117680, SAG0312_RS119240, SAG0312_RS116085, SAG0312_RS111080, SAG0312_RS118860, SAG0312_RS119225, SAG0312_RS115045, SAG0312_RS117410, SAG0312_RS119185, SAG0312_RS112215, SAG0312_RS119580, SAG0312_RS119260, SAG0312_RS119160, SAG0312_RS115230, SAG0312_RS119265, SAG0312_RS119215, SAG0312_RS114850, SAG0312_RS110830, SAG0312_RS114775, SAG0312_RS112455, SAG0312_RS119270, SAG0312_RS117970, SAG0312_RS114770, SAG0312_RS119250, SAG0312_RS119195, SAG0312_RS117945, SAG0312_RS119710, SAG0312_RS117950, SAG0312_RS112210, SAG0312_RS119230, SAG0312_RS113970, SAG0312_RS119150, SAG0312_RS116280, SAG0312_RS114255, SAG0312_RS111280, SAG0312_RS119155, WP_000754613.1, SAG0312_RS119065, SAG0312_RS112440, SAG0312_RS112445, rpoD, SAG0312_RS110550, SAG0312_RS119470, SAG0312_RS113880, SAG0312_RS113895, SAG0312_RS110855, SAG0312_RS110915, SAG0312_RS113875